AGORA2 Escherichia coli PA14: Glycerophospholipid metabolism (part 1 of 2)
Organism: Escherichia coli PA14
190 reactions and 31 genes.

1. 14-methyl-hexa-decanoyl-ACP[acyl-carrier-protein] transferase (AIHPDCOATA), EC 2.3.1.180
   14-methyl-hexa-decanoyl-ACP + CoA <=> acyl carrier protein + fa12coa,Anteiso-C17:0 CoA Anteisoheptadecanoyl-CoA  (cytosol)
   Genes: ECPA14_RS30720 or ECPA14_RS07525 or ECPA14_RS08515
   MetaNetX MNXR53361

2. 2-methylbutanoyl-CoA[acyl-carrier-protein] transferase (2MBCOATA), EC 2.3.1.180
   2-methylbutanoyl-CoA(4-) + acyl carrier protein <=> 2-methylbutanoyl-ACP,2-methylbutyryl-ACP + CoA  (cytosol)
   Genes: ECPA14_RS30720 or ECPA14_RS07525 or ECPA14_RS08515
   MetaNetX MNXR53357

3. 12-methyl-tetra-decanoyl-ACP[acyl-carrier-protein] transferase (AIPDCOATA), EC 2.3.1.180
   12-methyl-tetra-decanoyl-ACP + CoA <=> acyl carrier protein + fa4coa,Anteiso-C15:0 CoA Anteisopentadecanoyl-CoA  (cytosol)
   Genes: ECPA14_RS30720 or ECPA14_RS07525 or ECPA14_RS08515
   MetaNetX MNXR53360

4. 2-methylpropionyl-CoA[acyl-carrier-protein] transferase (IBCOATA), EC 2.3.1.180
   acyl carrier protein + isobutyryl-CoA(4-) <=> 2-methylpropionyl-ACP,isobutyryl-ACP + CoA  (cytosol)
   Genes: ECPA14_RS30720 or ECPA14_RS08515 or ECPA14_RS07525
   MetaNetX MNXR53359

5. 14-methyl-pentadecanoyl-ACP[acyl-carrier-protein] transferase (IHDCOATA), EC 2.3.1.180
   14-methyl-pentadecanoyl-ACP + CoA <=> acyl carrier protein + fa6coa,Iso-C16:0 CoA Isohexadecanoyl-CoA  (cytosol)
   Genes: ECPA14_RS07525 or ECPA14_RS08515 or ECPA14_RS30720
   MetaNetX MNXR53365

6. 15-methyl-hexa-decanoyl-ACP[acyl-carrier-protein] transferase (IHPDCOATA), EC 2.3.1.180
   15-methyl-hexa-decanoyl-ACP + CoA <=> acyl carrier protein + fa11coa, Iso-C17:0 CoA Isoheptadecanoyl-CoA  (cytosol)
   Genes: ECPA14_RS30720 or ECPA14_RS08515 or ECPA14_RS07525
   MetaNetX MNXR53363

7. 13-methyl-tetra-decanoyl-ACP[acyl-carrier-protein] transferase (IPDCOATA), EC 2.3.1.180
   13-methyl-tetra-decanoyl-ACP + CoA <=> acyl carrier protein + fa3coa,Iso-C15:0 CoA Isopentadecanoyl-CoA  (cytosol)
   Genes: ECPA14_RS30720 or ECPA14_RS08515 or ECPA14_RS07525
   MetaNetX MNXR53362

8. 12-methyl-tridecanoyl-ACP[acyl-carrier-protein] transferase (ITDCOATA), EC 2.3.1.180
   12-methyl-tridecanoyl-ACP + CoA <=> acyl carrier protein + fa1coa,Iso-C14:0 CoA Isotetradecanoyl-CoA  (cytosol)
   Genes: ECPA14_RS07525 or ECPA14_RS08515 or ECPA14_RS30720
   MetaNetX MNXR53364

9. 3-methylbutanoyl-CoA[acyl-carrier-protein] transferase (IVCOATA), EC 2.3.1.180
   acyl carrier protein + Isovaleryl-CoA <=> 3-methylbutanoyl-ACP,isovaleryl-ACP + CoA  (cytosol)
   Genes: ECPA14_RS30720 or ECPA14_RS07525 or ECPA14_RS08515
   MetaNetX MNXR53358

10. hexadecanoyl-ACP[acyl-carrier-protein] transferase (PMTCOATA), EC 2.3.1.180
   CoA + Palmitoyl-ACP (n-C16:0ACP) <=> acyl carrier protein + Palmitoyl-CoA (n-C16:0CoA)  (cytosol)
   Genes: ECPA14_RS30720 or ECPA14_RS08515 or ECPA14_RS07525
   MetaNetX MNXR78083

11. stearyl-ACP[acyl-carrier-protein] transferase (STCOATA), EC 2.3.1.180
   CoA + Octadecanoyl-ACP (n-C18:0ACP) <=> acyl carrier protein + Stearoyl-CoA (n-C18:0CoA)  (cytosol)
   Genes: ECPA14_RS08515 or ECPA14_RS07525 or ECPA14_RS30720
   MetaNetX MNXR53368

12. tetradecanoyl-ACP[acyl-carrier-protein] transferase (TDCOATA), EC 2.3.1.180
   CoA + Myristoyl-ACP (n-C14:0ACP) <=> acyl carrier protein + Tetradecanoyl-CoA (n-C14:0CoA)  (cytosol)
   Genes: ECPA14_RS08515 or ECPA14_RS07525 or ECPA14_RS30720
   MetaNetX MNXR53366

13. myristoyl-1-acylglycerol-3-phosphate O-acyltransferase (ACOAAGPAT140), EC 2.3.1.51
   1-tetradecanoyl-sn-glycerol 3-phosphate + Tetradecanoyl-CoA (n-C14:0CoA) => CoA + 1,2-ditetradecanoyl-sn-glycerol 3-phosphate  (cytosol)
   Genes: ECPA14_RS21705
   MetaNetX MNXR94333

14. CDP-diacylglycerol synthetase (n-C14:0) (DASYN140), EC 2.7.7.41
   CTP + H+ + 1,2-ditetradecanoyl-sn-glycerol 3-phosphate => CDP-1,2-ditetradecanoylglycerol + Diphosphate  (cytosol)
   Genes: ECPA14_RS01820 or ECPA14_RS11365
   MetaNetX MNXR82152

15. CDP-Diacylglycerol pyrophostatase (n-C14:0) (CDAPPA140), EC 3.6.1.26
   CDP-1,2-ditetradecanoylglycerol + H2O => CMP + 2 H+ + 1,2-ditetradecanoyl-sn-glycerol 3-phosphate  (cytosol)
   Genes: ECPA14_RS26780
   MetaNetX MNXR81884

16. Phosphatidylglycerol synthase (n-C14:0) (PGSA140), EC 2.7.8.5
   CDP-1,2-ditetradecanoylglycerol + Glycerol 3-phosphate => CMP + H+ + Phosphatidylglycerophosphate (ditetradecanoyl, n-C14:0)  (cytosol)
   Genes: ECPA14_RS14670 or ECPA14_RS11360
   MetaNetX MNXR69693

17. phosphatidylglycerol phosphate phosphatase (n-C14:0) (PGPP140), EC 3.1.3.27
   H2O + Phosphatidylglycerophosphate (ditetradecanoyl, n-C14:0) => Phosphatidylglycerol (ditetradecanoyl, n-C14:0) + phosphate  (cytosol)
   Genes: ECPA14_RS03435 or ECPA14_RS10755
   MetaNetX MNXR94243

18. myristoyl-cardiolipin synthase (CLPNS140), EC 2.7.8.-
   2 Phosphatidylglycerol (ditetradecanoyl, n-C14:0) <=> cardiolipin (tetratetradecanoyl, n-C14:0) + Glycerol  (cytosol)
   Genes: ECPA14_RS05620 or ECPA14_RS10005
   MetaNetX MNXR94338

19. palmitoyl-cardiolipin synthase (CLPNS160), EC 2.7.8.-
   2 Phosphatidylglycerol (dihexadecanoyl, n-C16:0) <=> cardiolipin (tetrahexadecanoyl, n-C16:0) + Glycerol  (cytosol)
   Genes: ECPA14_RS10005 or ECPA14_RS05620
   MetaNetX MNXR80553

20. stearoyl-cardiolipin synthase (CLPNS180), EC 2.7.8.-
   2 Phosphatidylglycerol (dioctadecanoyl, n-C18:0) <=> cardiolipin (tetraoctadecanoyl, n-C18:0) + Glycerol  (cytosol)
   Genes: ECPA14_RS10005 or ECPA14_RS05620
   MetaNetX MNXR80555

21. anteisopentadecanoyl-cardiolipin synthase (CLPNSAI15), EC 2.7.8.-
   2 Phosphatidylglycerol (12-methyl-tetradecanoyl, anteiso-C15) <=> cardiolipin (12-methyl-tetradecanoyl, anteiso-C15) + Glycerol  (cytosol)
   Genes: ECPA14_RS10005 or ECPA14_RS05620
   MetaNetX MNXR80560

22. anteisoheptadecanoyl-cardiolipin synthase (CLPNSAI17), EC 2.7.8.-
   2 Phosphatidylglycerol (14-methyl-hexadecanoyl, anteiso-C17) <=> cardiolipin (14-methyl-hexadecanoyl, anteiso-C17) + Glycerol  (cytosol)
   Genes: ECPA14_RS10005 or ECPA14_RS05620
   MetaNetX MNXR80557

23. isotetradecanoyl-cardiolipin synthase (CLPNSI14), EC 2.7.8.-
   2 Phosphatidylglycerol (12-methyltridecanoyl, iso-C14) <=> cardiolipin (12-methyl-tridecanoyl, iso-C14) + Glycerol  (cytosol)
   Genes: ECPA14_RS05620 or ECPA14_RS10005
   MetaNetX MNXR80558

24. isopentadecanoyl-cardiolipin synthase (CLPNSI15), EC 2.7.8.-
   2 Phosphatidylglycerol (13-methyltetradecanoyl, iso-C15) <=> cardiolipin (13-methyl-tetradecanoyl, iso-C15) + Glycerol  (cytosol)
   Genes: ECPA14_RS10005 or ECPA14_RS05620
   MetaNetX MNXR80559

25. isohexadecanoyl-cardiolipin synthase (CLPNSI16), EC 2.7.8.-
   2 Phosphatidylglycerol (14-methylpentadecanoyl, iso-C16) <=> cardiolipin (14-methyl-pentadecanoyl, iso-C16) + Glycerol  (cytosol)
   Genes: ECPA14_RS10005 or ECPA14_RS05620
   MetaNetX MNXR80561

26. isoheptadecanoyl-cardiolipin synthase (CLPNSI17), EC 2.7.8.-
   2 Phosphatidylglycerol (15-methyl-hexadecanoyl, iso-C17) <=> cardiolipin (15-methyl-hexadecanoyl, iso-C17) + Glycerol  (cytosol)
   Genes: ECPA14_RS10005 or ECPA14_RS05620
   MetaNetX MNXR80556

27. Glycerol dehydrogenase (GLYCDx), EC 1.1.1.6
   Glycerol + NAD+ => glycerone + H+ + NADH  (cytosol)
   Genes: ECPA14_RS26965 or ECPA14_RS04310
   MetaNetX MNXR69172

28. Glycerol Kinase (GLYK), EC 2.7.1.30
   ATP + Glycerol => ADP + Glycerol 3-phosphate + H+  (cytosol)
   Genes: ECPA14_RS26820
   Rhea 21647; KEGG R00847; MetaNetX MNXR100348

29. glycerol-3-phosphate acyltransferase (C12:0) (G3PAT120), EC 2.3.1.15
   Dodecanoyl-ACP (n-C12:0ACP) + Glycerol 3-phosphate => 1-acyl-sn-glycerol 3-phosphate(2-) + acyl carrier protein  (cytosol)
   Genes: ECPA14_RS27470 or (ECPA14_RS08505 and ECPA14_RS21915)
   MetaNetX MNXR55513

30. 1-tetradecanoyl-sn-glycerol 3-phosphate O-acyltransferase (n-C12:0) (AGPAT120), EC 2.3.1.51
   1-acyl-sn-glycerol 3-phosphate(2-) + Dodecanoyl-ACP (n-C12:0ACP) => acyl carrier protein + 1,2-didodecanoyl-sn-glycerol 3-phosphate  (cytosol)
   Genes: ECPA14_RS21705
   MetaNetX MNXR68311

31. CDP-diacylglycerol synthetase (n-C12:0) (DASYN120), EC 2.7.7.41
   CTP + H+ + 1,2-didodecanoyl-sn-glycerol 3-phosphate => CDP-1,2-didodecanoylglycerol + Diphosphate  (cytosol)
   Genes: ECPA14_RS11365 or ECPA14_RS01820
   MetaNetX MNXR68647

32. CDP-Diacylglycerol pyrophostatase (n-C12:0) (CDAPPA120), EC 3.6.1.26
   CDP-1,2-didodecanoylglycerol + H2O => CMP + 2 H+ + 1,2-didodecanoyl-sn-glycerol 3-phosphate  (cytosol)
   Genes: ECPA14_RS26780
   MetaNetX MNXR68488

33. Phosphatidylglycerol synthase (n-C12:0) (PGSA120), EC 2.7.8.5
   CDP-1,2-didodecanoylglycerol + Glycerol 3-phosphate => CMP + H+ + Phosphatidylglycerophosphate (didodecanoyl, n-C12:0)  (cytosol)
   Genes: ECPA14_RS11360 or ECPA14_RS14670
   MetaNetX MNXR69692

34. phosphatidylglycerol phosphate phosphatase (n-C14:0) (PGPP120), EC 3.1.3.27
   H2O + Phosphatidylglycerophosphate (didodecanoyl, n-C12:0) => Phosphatidylglycerol (didodecanoyl, n-C12:0) + phosphate  (cytosol)
   Genes: ECPA14_RS03435 or ECPA14_RS10755
   MetaNetX MNXR69680

35. Phosphatidylserine syntase (n-C12:0) (PSSA120), EC 2.7.8.8
   CDP-1,2-didodecanoylglycerol + L-serine => CMP + H+ + phosphatidylserine (didodecanoyl, n-C12:0)  (cytosol)
   Genes: ECPA14_RS19355
   MetaNetX MNXR69812

36. Phosphatidylserine decarboxylase (n-C12:0) (PSD120), EC 4.1.1.65
   H+ + phosphatidylserine (didodecanoyl, n-C12:0) => CO2 + phosphatidylethanolamine (didodecanoyl, n-C12:0)  (cytosol)
   Genes: ECPA14_RS28105
   MetaNetX MNXR84034

37. Lysophospholipase L1 (2-acylglycerophosphotidate, n-C12:0) (LPLIPAL1A120), EC 3.1.1.5
   1-acyl-sn-glycerol 3-phosphate(2-) + H2O => laurate + Glycerol 3-phosphate + H+  (cytosol)
   Genes: ECPA14_RS26290
   MetaNetX MNXR3269

38. glycerol-3-phosphate acyltransferase (C14:0) (G3PAT140), EC 2.3.1.15
   Glycerol 3-phosphate + Myristoyl-ACP (n-C14:0ACP) => 1-tetradecanoyl-sn-glycerol 3-phosphate + acyl carrier protein  (cytosol)
   Genes: ECPA14_RS27470 or (ECPA14_RS21915 and ECPA14_RS08505)
   MetaNetX MNXR69065

39. 1-tetradecanoyl-sn-glycerol 3-phosphate O-acyltransferase (n-C14:0) (AGPAT140), EC 2.3.1.51
   1-tetradecanoyl-sn-glycerol 3-phosphate + Myristoyl-ACP (n-C14:0ACP) => acyl carrier protein + 1,2-ditetradecanoyl-sn-glycerol 3-phosphate  (cytosol)
   Genes: ECPA14_RS21705
   MetaNetX MNXR81582

40. Lysophospholipase L1 (2-acylglycerophosphotidate, n-C14:0) (LPLIPAL1A140), EC 3.1.1.5
   1-tetradecanoyl-sn-glycerol 3-phosphate + H2O => Glycerol 3-phosphate + H+ + tetradecanoate (n-C14:0)  (cytosol)
   Genes: ECPA14_RS26290
   MetaNetX MNXR3270

41. glycerol-3-phosphate acyltransferase (C14:1) (G3PAT141), EC 2.3.1.15
   Glycerol 3-phosphate + cis-tetradec-7-enoyl-[acyl-carrier protein] (n-C14:1) => 1-tetradec-7-enoyl-sn-glycerol 3-phosphate + acyl carrier protein  (cytosol)
   Genes: ECPA14_RS27470 or (ECPA14_RS21915 and ECPA14_RS08505)
   MetaNetX MNXR69066

42. 1-tetradec-7-enoyl-sn-glycerol 3-phosphate O-acyltransferase (n-C14:1) (AGPAT141), EC 2.3.1.51
   1-tetradec-7-enoyl-sn-glycerol 3-phosphate + cis-tetradec-7-enoyl-[acyl-carrier protein] (n-C14:1) => acyl carrier protein + 1,2-ditetradec-7-enoyl-sn-glycerol 3-phosphate  (cytosol)
   Genes: ECPA14_RS21705
   MetaNetX MNXR68313

43. CDP-diacylglycerol synthetase (n-C14:1) (DASYN141), EC 2.7.7.41
   CTP + H+ + 1,2-ditetradec-7-enoyl-sn-glycerol 3-phosphate => CDP-1,2-ditetradec-7-enoylglycerol + Diphosphate  (cytosol)
   Genes: ECPA14_RS11365 or ECPA14_RS01820
   MetaNetX MNXR68649

44. CDP-Diacylglycerol pyrophostatase (n-C14:1) (CDAPPA141), EC 3.6.1.26
   CDP-1,2-ditetradec-7-enoylglycerol + H2O => CMP + 2 H+ + 1,2-ditetradec-7-enoyl-sn-glycerol 3-phosphate  (cytosol)
   Genes: ECPA14_RS26780
   MetaNetX MNXR68490

45. Phosphatidylglycerol synthase (n-C14:1) (PGSA141), EC 2.7.8.5
   CDP-1,2-ditetradec-7-enoylglycerol + Glycerol 3-phosphate => CMP + H+ + Phosphatidylglycerophosphate (ditetradec-7-enoyl, n-C14:1)  (cytosol)
   Genes: ECPA14_RS11360 or ECPA14_RS14670
   MetaNetX MNXR69694

46. phosphatidylglycerol phosphate phosphatase (n-C14:1) (PGPP141), EC 3.1.3.27
   H2O + Phosphatidylglycerophosphate (ditetradec-7-enoyl, n-C14:1) => Phosphatidylglycerol (ditetradec-7-enoyl, n-C14:1) + phosphate  (cytosol)
   Genes: ECPA14_RS03435 or ECPA14_RS10755
   MetaNetX MNXR94244

47. Phosphatidylserine syntase (n-C14:1) (PSSA141), EC 2.7.8.8
   CDP-1,2-ditetradec-7-enoylglycerol + L-serine => CMP + H+ + phosphatidylserine (ditetradec-7-enoyl, n-C14:1)  (cytosol)
   Genes: ECPA14_RS19355
   MetaNetX MNXR69814

48. Phosphatidylserine decarboxylase (n-C14:1) (PSD141), EC 4.1.1.65
   H+ + phosphatidylserine (ditetradec-7-enoyl, n-C14:1) => CO2 + phosphatidylethanolamine (ditetradec-7-enoyl, n-C14:1)  (cytosol)
   Genes: ECPA14_RS28105
   MetaNetX MNXR94266

49. Lysophospholipase L1 (2-acylglycerophosphotidate, n-C14:1) (LPLIPAL1A141), EC 3.1.1.5
   1-tetradec-7-enoyl-sn-glycerol 3-phosphate + H2O => Glycerol 3-phosphate + H+ + tetradecenoate (n-C14:1)  (cytosol)
   Genes: ECPA14_RS26290
   MetaNetX MNXR69333

50. glycerol-3-phosphate acyltransferase (C16:0) (G3PAT160), EC 2.3.1.15
   Glycerol 3-phosphate + Palmitoyl-ACP (n-C16:0ACP) => 1-hexadecanoyl-sn-glycerol 3-phosphate + acyl carrier protein  (cytosol)
   Genes: ECPA14_RS27470 or (ECPA14_RS21915 and ECPA14_RS08505)
   MetaNetX MNXR69067

51. palmitoyl-1-acylglycerol-3-phosphate O-acyltransferase (ACOAAGPAT160), EC 2.3.1.51
   1-hexadecanoyl-sn-glycerol 3-phosphate + Palmitoyl-CoA (n-C16:0CoA) => CoA + 1,2-dihexadecanoyl-sn-glycerol 3-phosphate  (cytosol)
   Genes: ECPA14_RS21705
   MetaNetX MNXR94332

52. CDP-diacylglycerol synthetase (n-C16:0) (DASYN160), EC 2.7.7.41
   CTP + H+ + 1,2-dihexadecanoyl-sn-glycerol 3-phosphate => CDP-1,2-dihexadecanoylglycerol + Diphosphate  (cytosol)
   Genes: ECPA14_RS11365 or ECPA14_RS01820
   MetaNetX MNXR82153

53. CDP-Diacylglycerol pyrophostatase (n-C16:0) (CDAPPA160), EC 3.6.1.26
   CDP-1,2-dihexadecanoylglycerol + H2O => CMP + 2 H+ + 1,2-dihexadecanoyl-sn-glycerol 3-phosphate  (cytosol)
   Genes: ECPA14_RS26780
   MetaNetX MNXR81885

54. Phosphatidylglycerol synthase (n-C16:0) (PGSA160), EC 2.7.8.5
   CDP-1,2-dihexadecanoylglycerol + Glycerol 3-phosphate => CMP + H+ + Phosphatidylglycerophosphate (dihexadecanoyl, n-C16:0)  (cytosol)
   Genes: ECPA14_RS11360 or ECPA14_RS14670
   MetaNetX MNXR69695

55. phosphatidylglycerol phosphate phosphatase (n-C16:0) (PGPP160), EC 3.1.3.27
   H2O + Phosphatidylglycerophosphate (dihexadecanoyl, n-C16:0) => Phosphatidylglycerol (dihexadecanoyl, n-C16:0) + phosphate  (cytosol)
   Genes: ECPA14_RS03435 or ECPA14_RS10755
   MetaNetX MNXR69683

56. Phosphatidylserine syntase (n-C16:0) (PSSA160), EC 2.7.8.8
   CDP-1,2-dihexadecanoylglycerol + L-serine => CMP + H+ + phosphatidylserine (dihexadecanoyl, n-C16:0)  (cytosol)
   Genes: ECPA14_RS19355
   MetaNetX MNXR69815

57. Phosphatidylserine decarboxylase (n-C16:0) (PSD160), EC 4.1.1.65
   H+ + phosphatidylserine (dihexadecanoyl, n-C16:0) => CO2 + phosphatidylethanolamine (dihexadecanoyl, n-C16:0)  (cytosol)
   Genes: ECPA14_RS28105
   MetaNetX MNXR69804

58. 1-hexadecanoyl-sn-glycerol 3-phosphate O-acyltransferase (n-C16:0) (AGPAT160), EC 2.3.1.51
   1-hexadecanoyl-sn-glycerol 3-phosphate + Palmitoyl-ACP (n-C16:0ACP) => acyl carrier protein + 1,2-dihexadecanoyl-sn-glycerol 3-phosphate  (cytosol)
   Genes: ECPA14_RS21705
   MetaNetX MNXR81583

59. Lysophospholipase L1 (2-acylglycerophosphotidate, n-C16:0) (LPLIPAL1A160), EC 3.1.1.5
   1-hexadecanoyl-sn-glycerol 3-phosphate + H2O => Glycerol 3-phosphate + H+ + Hexadecanoate (n-C16:0)  (cytosol)
   Genes: ECPA14_RS26290
   MetaNetX MNXR69334

60. glycerol-3-phosphate acyltransferase (C16:1) (G3PAT161), EC 2.3.1.15
   Glycerol 3-phosphate + cis-hexadec-9-enoyl-[acyl-carrier protein] (n-C16:1) => 1-hexadec-9-enoyl-sn-glycerol 3-phosphate + acyl carrier protein  (cytosol)
   Genes: ECPA14_RS27470 or (ECPA14_RS08505 and ECPA14_RS21915)
   MetaNetX MNXR82925

61. 1-hexadec-7-enoyl-sn-glycerol 3-phosphate O-acyltransferase (n-C16:1) (AGPAT161), EC 2.3.1.51
   1-hexadec-9-enoyl-sn-glycerol 3-phosphate + cis-hexadec-9-enoyl-[acyl-carrier protein] (n-C16:1) => acyl carrier protein + 1,2-dihexadec-9-enoyl-sn-glycerol 3-phosphate  (cytosol)
   Genes: ECPA14_RS21705
   MetaNetX MNXR81585

62. CDP-diacylglycerol synthetase (n-C16:1) (DASYN161), EC 2.7.7.41
   CTP + H+ + 1,2-dihexadec-9-enoyl-sn-glycerol 3-phosphate => CDP-1,2-dihexadec-9-enoylglycerol + Diphosphate  (cytosol)
   Genes: ECPA14_RS11365 or ECPA14_RS01820
   MetaNetX MNXR68652

63. CDP-Diacylglycerol pyrophostatase (n-C16:1) (CDAPPA161), EC 3.6.1.26
   CDP-1,2-dihexadec-9-enoylglycerol + H2O => CMP + 2 H+ + 1,2-dihexadec-9-enoyl-sn-glycerol 3-phosphate  (cytosol)
   Genes: ECPA14_RS26780
   MetaNetX MNXR68493

64. Phosphatidylglycerol synthase (n-C16:1) (PGSA161), EC 2.7.8.5
   CDP-1,2-dihexadec-9-enoylglycerol + Glycerol 3-phosphate => CMP + H+ + Phosphatidylglycerophosphate (dihexadec-9-enoyl, n-C16:1)  (cytosol)
   Genes: ECPA14_RS14670 or ECPA14_RS11360
   MetaNetX MNXR69697

65. phosphatidylglycerol phosphate phosphatase (n-C16:1) (PGPP161), EC 3.1.3.27
   H2O + Phosphatidylglycerophosphate (dihexadec-9-enoyl, n-C16:1) => Phosphatidylglycerol (dihexadec-9-enoyl, n-C16:1) + phosphate  (cytosol)
   Genes: ECPA14_RS03435 or ECPA14_RS10755
   MetaNetX MNXR69685

66. Phosphatidylserine syntase (n-C16:1) (PSSA161), EC 2.7.8.8
   CDP-1,2-dihexadec-9-enoylglycerol + L-serine => CMP + H+ + phosphatidylserine (dihexadec-9-enoyl, n-C16:1)  (cytosol)
   Genes: ECPA14_RS19355
   MetaNetX MNXR69816

67. Phosphatidylserine decarboxylase (n-C16:1) (PSD161), EC 4.1.1.65
   H+ + phosphatidylserine (dihexadec-9-enoyl, n-C16:1) => CO2 + phosphatidylethanolamine (dihexadec-9enoyl, n-C16:1)  (cytosol)
   Genes: ECPA14_RS28105
   MetaNetX MNXR84036

68. Lysophospholipase L1 (2-acylglycerophosphotidate, n-C16:1) (LPLIPAL1A161), EC 3.1.1.5
   1-hexadec-9-enoyl-sn-glycerol 3-phosphate + H2O => Glycerol 3-phosphate + H+ + Hexadecenoate (n-C16:1)  (cytosol)
   Genes: ECPA14_RS26290
   MetaNetX MNXR80380

69. glycerol-3-phosphate acyltransferase (C18:0) (G3PAT180), EC 2.3.1.15
   Glycerol 3-phosphate + Octadecanoyl-ACP (n-C18:0ACP) => 1-octadecanoyl-sn-glycerol 3-phosphate + acyl carrier protein  (cytosol)
   Genes: ECPA14_RS27470 or (ECPA14_RS08505 and ECPA14_RS21915)
   MetaNetX MNXR82926

70. stearoyl-1-acylglycerol-3-phosphate O-acyltransferase (ACOAAGPAT180), EC 2.3.1.51
   1-octadecanoyl-sn-glycerol 3-phosphate + Stearoyl-CoA (n-C18:0CoA) => CoA + 1,2-dioctadecanoyl-sn-glycerol 3-phosphate  (cytosol)
   Genes: ECPA14_RS21705
   MetaNetX MNXR94334

71. CDP-diacylglycerol synthetase (n-C18:0) (DASYN180), EC 2.7.7.41
   CTP + H+ + 1,2-dioctadecanoyl-sn-glycerol 3-phosphate => CDP-1,2-dioctadecanoylglycerol + Diphosphate  (cytosol)
   Genes: ECPA14_RS11365 or ECPA14_RS01820
   MetaNetX MNXR82154

72. CDP-Diacylglycerol pyrophostatase (n-C18:0) (CDAPPA180), EC 3.6.1.26
   CDP-1,2-dioctadecanoylglycerol + H2O => CMP + 2 H+ + 1,2-dioctadecanoyl-sn-glycerol 3-phosphate  (cytosol)
   Genes: ECPA14_RS26780
   MetaNetX MNXR81886

73. Phosphatidylglycerol synthase (n-C18:0) (PGSA180), EC 2.7.8.5
   CDP-1,2-dioctadecanoylglycerol + Glycerol 3-phosphate => CMP + H+ + Phosphatidylglycerophosphate (dioctadecanoyl, n-C18:0)  (cytosol)
   Genes: ECPA14_RS14670 or ECPA14_RS11360
   MetaNetX MNXR69698

74. phosphatidylglycerol phosphate phosphatase (n-C18:0) (PGPP180), EC 3.1.3.27
   H2O + Phosphatidylglycerophosphate (dioctadecanoyl, n-C18:0) => Phosphatidylglycerol (dioctadecanoyl, n-C18:0) + phosphate  (cytosol)
   Genes: ECPA14_RS03435 or ECPA14_RS10755
   MetaNetX MNXR69686

75. Phosphatidylserine syntase (n-C18:0) (PSSA180), EC 2.7.8.8
   CDP-1,2-dioctadecanoylglycerol + L-serine => CMP + H+ + phosphatidylserine (dioctadecanoyl, n-C18:0)  (cytosol)
   Genes: ECPA14_RS19355
   MetaNetX MNXR69817

76. Phosphatidylserine decarboxylase (n-C18:0) (PSD180), EC 4.1.1.65
   H+ + phosphatidylserine (dioctadecanoyl, n-C18:0) => CO2 + phosphatidylethanolamine (dioctadecanoyl, n-C18:0)  (cytosol)
   Genes: ECPA14_RS28105
   MetaNetX MNXR69806

77. 1-octadecanoyl-sn-glycerol 3-phosphate O-acyltransferase (n-C18:0) (AGPAT180), EC 2.3.1.51
   1-octadecanoyl-sn-glycerol 3-phosphate + Octadecanoyl-ACP (n-C18:0ACP) => acyl carrier protein + 1,2-dioctadecanoyl-sn-glycerol 3-phosphate  (cytosol)
   Genes: ECPA14_RS21705
   MetaNetX MNXR81586

78. Lysophospholipase L1 (2-acylglycerophosphotidate, n-C18:0) (LPLIPAL1A180), EC 3.1.1.5
   1-octadecanoyl-sn-glycerol 3-phosphate + H2O => Glycerol 3-phosphate + H+ + octadecanoate (n-C18:0)  (cytosol)
   Genes: ECPA14_RS26290
   MetaNetX MNXR69336

79. glycerol-3-phosphate acyltransferase (C18:1) (G3PAT181), EC 2.3.1.15
   Glycerol 3-phosphate + cis-octadec-11-enoyl-[acyl-carrier protein] (n-C18:1) => 1-octadec-11-enoyl-sn-glycerol 3-phosphate + acyl carrier protein  (cytosol)
   Genes: ECPA14_RS27470 or (ECPA14_RS08505 and ECPA14_RS21915)
   MetaNetX MNXR82928

80. 1-octadec-7-enoyl-sn-glycerol 3-phosphate O-acyltransferase (n-C18:1) (AGPAT181), EC 2.3.1.51
   1-octadec-11-enoyl-sn-glycerol 3-phosphate + cis-octadec-11-enoyl-[acyl-carrier protein] (n-C18:1) => acyl carrier protein + 1,2-dioctadec-11-enoyl-sn-glycerol 3-phosphate  (cytosol)
   Genes: ECPA14_RS21705
   MetaNetX MNXR81588

81. CDP-diacylglycerol synthetase (n-C18:1) (DASYN181), EC 2.7.7.41
   CTP + H+ + 1,2-dioctadec-11-enoyl-sn-glycerol 3-phosphate => CDP-1,2-dioctadec-11-enoylglycerol + Diphosphate  (cytosol)
   Genes: ECPA14_RS11365 or ECPA14_RS01820
   MetaNetX MNXR68654

82. CDP-Diacylglycerol pyrophostatase (n-C18:1) (CDAPPA181), EC 3.6.1.26
   CDP-1,2-dioctadec-11-enoylglycerol + H2O => CMP + 2 H+ + 1,2-dioctadec-11-enoyl-sn-glycerol 3-phosphate  (cytosol)
   Genes: ECPA14_RS26780
   MetaNetX MNXR68495

83. Phosphatidylglycerol synthase (n-C18:1) (PGSA181), EC 2.7.8.5
   CDP-1,2-dioctadec-11-enoylglycerol + Glycerol 3-phosphate => CMP + H+ + Phosphatidylglycerophosphate (dioctadec-11-enoyl, n-C18:1)  (cytosol)
   Genes: ECPA14_RS11360 or ECPA14_RS14670
   MetaNetX MNXR69699

84. phosphatidylglycerol phosphate phosphatase (n-C18:1) (PGPP181), EC 3.1.3.27
   H2O + Phosphatidylglycerophosphate (dioctadec-11-enoyl, n-C18:1) => Phosphatidylglycerol (dioctadec-11-enoyl, n-C18:1) + phosphate  (cytosol)
   Genes: ECPA14_RS03435 or ECPA14_RS10755
   MetaNetX MNXR69687

85. Phosphatidylserine syntase (n-C18:1) (PSSA181), EC 2.7.8.8
   CDP-1,2-dioctadec-11-enoylglycerol + L-serine => CMP + H+ + phosphatidylserine (dioctadec-11-enoyl, n-C18:1)  (cytosol)
   Genes: ECPA14_RS19355
   MetaNetX MNXR69818

86. Phosphatidylserine decarboxylase (n-C18:1) (PSD181), EC 4.1.1.65
   H+ + phosphatidylserine (dioctadec-11-enoyl, n-C18:1) => CO2 + phosphatidylethanolamine (dioctadec-11-enoyl, n-C18:1)  (cytosol)
   Genes: ECPA14_RS28105
   MetaNetX MNXR69807

87. Lysophospholipase L1 (2-acylglycerophosphotidate, n-C18:1) (LPLIPAL1A181), EC 3.1.1.5
   1-octadec-11-enoyl-sn-glycerol 3-phosphate + H2O => Glycerol 3-phosphate + H+ + octadecenoate (n-C18:1)  (cytosol)
   Genes: ECPA14_RS26290
   MetaNetX MNXR69337

88. anteisopentadecanoyl-glycerol-3-phosphate O-acyltransferase (G3PATAI15), EC 2.3.1.15
   fa4coa,Anteiso-C15:0 CoA Anteisopentadecanoyl-CoA + Glycerol 3-phosphate + H+ => 1-anteisopentadecanoyl-sn-glycerol 3-phosphate (12-methyl-tetradecanoyl, anteiso-C15) + CoA  (cytosol)
   Genes: ECPA14_RS27470 or (ECPA14_RS08505 and ECPA14_RS21915)
   MetaNetX MNXR28666

89. anteisopentadecanoyl-1-acylglycerol-3-phosphate O-acyltransferase (ACOAAGPATAI15), EC 2.3.1.51
   1-anteisopentadecanoyl-sn-glycerol 3-phosphate (12-methyl-tetradecanoyl, anteiso-C15) + fa4coa,Anteiso-C15:0 CoA Anteisopentadecanoyl-CoA => CoA + H+ + 1,2-dianteisopentadecanoyl-sn-glycerol 3-phosphate (12-methyl-tetradecanoyl, anteiso-C15)  (cytosol)
   Genes: ECPA14_RS21705
   MetaNetX MNXR28675

90. anteisopentadecanoyl-phosphatidate cytidylyltransferase (DASYNAI15), EC 2.7.7.41
   CTP + H+ + 1,2-dianteisopentadecanoyl-sn-glycerol 3-phosphate (12-methyl-tetradecanoyl, anteiso-C15) => CDP-1,2-dianteisopentadecanoylglycerol (12-methyl-tetradecanoyl, anteiso-C15) + Diphosphate  (cytosol)
   Genes: ECPA14_RS01820 or ECPA14_RS11365
   MetaNetX MNXR80505

91. anteisopentadecanoyl-CDPdiacylglycerolsn-glycerol-3-phosphate 3-phosphatidyltransferase (PGSAAI15), EC 2.7.8.5
   CDP-1,2-dianteisopentadecanoylglycerol (12-methyl-tetradecanoyl, anteiso-C15) + Glycerol 3-phosphate => CMP + H+ + Phosphatidylglycerophosphate (12-methyl-tetradecanoyl, anteiso-C15)  (cytosol)
   Genes: ECPA14_RS11360 or ECPA14_RS14670
   MetaNetX MNXR28720

92. anteisopentadecanoyl-Phosphatidylglycerophosphate phosphohydrolase (PGPPAI15), EC 3.1.3.27
   H2O + Phosphatidylglycerophosphate (12-methyl-tetradecanoyl, anteiso-C15) => Phosphatidylglycerol (12-methyl-tetradecanoyl, anteiso-C15) + phosphate  (cytosol)
   Genes: ECPA14_RS03435 or ECPA14_RS10755
   MetaNetX MNXR28726

93. anteisopentadecanoyl-CDPdiacylglycerol-serine O-phosphatidyltransferase (PSSAAI15), EC 2.7.8.8
   CDP-1,2-dianteisopentadecanoylglycerol (12-methyl-tetradecanoyl, anteiso-C15) + L-serine => CMP + H+ + Phosphatidylserine (12-methyl-tetradecanoyl, anteiso-C15)  (cytosol)
   Genes: ECPA14_RS19355
   MetaNetX MNXR28687

94. anteisopentadecanoyl-phosphatidylserine decarboxylase (PSDAI15), EC 4.1.1.65
   H+ + Phosphatidylserine (12-methyl-tetradecanoyl, anteiso-C15) => CO2 + Phosphatidylethanolamine (12-methyl-tetradecanoyl, anteiso-C15)  (cytosol)
   Genes: ECPA14_RS28105
   MetaNetX MNXR28693

95. anteisoheptadecanoyl-glycerol-3-phosphate O-acyltransferase (G3PATAI17), EC 2.3.1.15
   fa12coa,Anteiso-C17:0 CoA Anteisoheptadecanoyl-CoA + Glycerol 3-phosphate => 1-anteisoheptadecanoyl-sn-glycerol 3-phosphate (14-methyl-hexadecanoyl, anteiso-C17) + CoA  (cytosol)
   Genes: ECPA14_RS27470 or (ECPA14_RS21915 and ECPA14_RS08505)
   MetaNetX MNXR28663

96. anteisoheptadecanoyl-1-acylglycerol-3-phosphate O-acyltransferase (ACOAAGPATAI17), EC 2.3.1.51
   1-anteisoheptadecanoyl-sn-glycerol 3-phosphate (14-methyl-hexadecanoyl, anteiso-C17) + fa12coa,Anteiso-C17:0 CoA Anteisoheptadecanoyl-CoA => CoA + 1,2-dianteisoheptadecanoyl-sn-glycerol 3-phosphate (14-methyl-hexadecanoyl, anteiso-C17)  (cytosol)
   Genes: ECPA14_RS21705
   MetaNetX MNXR28671

97. anteisoheptadecanoyl-phosphatidate cytidylyltransferase (DASYNAI17), EC 2.7.7.41
   CTP + H+ + 1,2-dianteisoheptadecanoyl-sn-glycerol 3-phosphate (14-methyl-hexadecanoyl, anteiso-C17) => CDP-1,2-dianteisoheptadecanoylglycerol (14-methyl-hexadecanoyl, anteiso-C17) + Diphosphate  (cytosol)
   Genes: ECPA14_RS01820 or ECPA14_RS11365
   MetaNetX MNXR80502